One subsystem of Path2Models BMID000000141422, a genome-scale metabolic model of Acidovorax ebreus (strain TPSY): 15 reactions and 12 genes.
The model assigns no subsystems; reactions are grouped by the KEGG pathway of their KEGG reaction, so a group may be only a fragment of its pathway. Arrows are two-way because the pipeline did not curate directions.

- H(+) + AMP + Holo-[carboxylase] <=> biotinyl-5'-AMP + Apo-[carboxylase] in the intracellular. Biotinyl-5'-AMP:apo-[carboxylase] ligase (AMP-forming) (EC 6.3.4.10, 6.3.4.11, 6.3.4.15, 6.3.4.9), encoded by Dtpsy_3341.
- H(+) + ATP + biotin <=> diphosphate(3-) + biotinyl-5'-AMP in the intracellular. biotin:CoA ligase (AMP-forming) (EC 6.2.1.11, 6.3.4.10, 6.3.4.11, 6.3.4.15, 6.3.4.9), encoded by Dtpsy_3341.
- 2 H2O + Holo-[carboxylase] <=> Biocytin + 2 a peptide in the intracellular. R04869 (EC 3.4.-.-), encoded by Dtpsy_2574.
- H(+) + NADPH + 3-Ketoglutaryl-[acp] methyl ester <=> NADP(+) + 3-Hydroxyglutaryl-[acp] methyl ester in the intracellular. 3-hydroxyglutaryl-[acp]-methyl-ester:NADP+ oxidoreductase (EC 1.1.1.100), encoded by Dtpsy_2631 or Dtpsy_2744 or Dtpsy_3330.
- H2O + Enoylglutaryl-[acp] methyl ester <=> 3-Hydroxyglutaryl-[acp] methyl ester in the intracellular. 3-hydroxyglutaryl-[acp]-methyl-ester hydro-lyase (EC 4.2.1.59), encoded by Dtpsy_1234.
- H(+) + NADPH + Enoylglutaryl-[acp] methyl ester <=> NADP(+) + Glutaryl-[acp] methyl ester in the intracellular. glutaryl-[acp]-methyl-ester:NADP+ oxidoreductase (EC 1.3.1.10), encoded by Dtpsy_1919.
- CO(2) + holo-[acyl-carrier protein] + 3-Ketopimeloyl-[acp] methyl ester <=> carboxyacetyl-[acyl-carrier protein] + Glutaryl-[acp] methyl ester in the intracellular. glutaryl-[acp]-methyl-ester:malonyl-[acyl-carrier protein] C-acyltransferase (decarboxylating) (EC 2.3.1.179, 2.3.1.41), encoded by Dtpsy_0542 or Dtpsy_2629.
- H(+) + S-adenosyl-L-homocysteine + Malonyl-[acp] methyl ester <=> S-adenosyl-L-methionine + carboxyacetyl-[acyl-carrier protein] in the intracellular. S-adenosyl-L-methionine:malonyl-CoA O-methyltransferase (EC 2.1.1.197), encoded by Dtpsy_2862.
- 2 H(+) + dethiobiotin(1-) + 2 S-adenosyl-L-methionine + 2 e(-) + a sulfur acceptor <=> biotin + 2 5'-deoxyadenosine + 2 L-methionine zwitterion in the intracellular. dethiobiotin:sulfur sulfurtransferase (EC 2.8.1.6), encoded by Dtpsy_1855.
- 8-amino-7-oxononanoic acid zwitterion + S-adenosyl-L-methionine <=> 7,8-diaminononanoate cation + S-adenosyl-4-methylthio-2-oxobutanoate in the intracellular. S-Adenosyl-L-methionine:8-amino-7-oxononanoate aminotransferase (EC 2.6.1.62), encoded by MetaCyc_GHOO_3520_MONOMER.
- 3 H(+) + dethiobiotin(1-) + ADP + phosphate <=> 7,8-diaminononanoate cation + CO(2) + ATP in the intracellular. 7,8-Diaminononanoate:carbon-dioxide cyclo-ligase (EC 6.3.3.3), encoded by MetaCyc_GHOO_3520_MONOMER.
- CO(2) + holo-[acyl-carrier protein] + 3-Ketoglutaryl-[acp] methyl ester <=> carboxyacetyl-[acyl-carrier protein] + Malonyl-[acp] methyl ester in the intracellular. malonyl-[acyl-carrier protein]-methyl-ester:malonyl-[acyl-carrier protein] C-acyltransferase (EC 2.3.1.179, 2.3.1.41), encoded by Dtpsy_0542 or Dtpsy_2629.
- H(+) + NADPH + 3-Ketopimeloyl-[acp] methyl ester <=> NADP(+) + 3-Hydroxypimeloyl-[acp] methyl ester in the intracellular. 3-hydroxypimeloyl-[acp]-methyl-ester:NADP+ oxidoreductase (EC 1.1.1.100), encoded by Dtpsy_2631 or Dtpsy_2744 or Dtpsy_3330.
- H2O + Enoylpimeloyl-[acp] methyl ester <=> 3-Hydroxypimeloyl-[acp] methyl ester in the intracellular. 3-hydroxypimeloyl-[acp]-methyl-ester hydro-lyase (EC 4.2.1.59), encoded by Dtpsy_1234.
- H(+) + NADPH + Enoylpimeloyl-[acp] methyl ester <=> Pimelyl-[acyl-carrier protein] methyl ester + NADP(+) in the intracellular. pimelyl-[acyl-carrier protein]-methyl-ester:NADP+ oxidoreductase (EC 1.3.1.10), encoded by Dtpsy_1919.

Subsystem: Biotin metabolism